# Cardiolipin Biosynthesis CL(i-14:0/i-14:0/i-19:0/a-25:0) (SMP0062530, PW063482)

Organism: Homo sapiens
Category: Disease

## Description
Cardiolipin (CL) is an important component of the inner mitochondrial membrane where it constitutes about 20% of the total lipid composition. It is essential for the optimal function of numerous enzymes that are involved in mitochondrial energy metabolism. (Wikipedia) Cardiolipin biosynthesis occurs mainly in the mitochondria, but there also exists an alternative synthesis route for CDP-diacylglycerol that takes place in the endoplasmic reticulum. This second route may supplement this pathway. All membrane-localized enzymes are coloured dark green in the image. First, dihydroxyacetone phosphate (or glycerone phosphate) from glycolysis is used by the cytosolic enzyme glycerol-3-phosphate dehydrogenase [NAD(+)] to synthesize sn-glycerol 3-phosphate. Second, the mitochondrial outer membrane enzyme glycerol-3-phosphate acyltransferase esterifies an acyl-group to the sn-1 position of sn-glycerol 3-phosphate to form 1-acyl-sn-glycerol 3-phosphate (lysophosphatidic acid or LPA). Third, the enzyme 1-acyl-sn-glycerol-3-phosphate acyltransferase converts LPA into phosphatidic acid (PA or 1,2-diacyl-sn-glycerol 3-phosphate) by esterifying an acyl-group to the sn-2 position of the glycerol backbone. PA is then transferred to the inner mitochondrial membrane to continue cardiolipin synthesis. Fourth, magnesium-dependent phosphatidate cytidylyltransferase catalyzes the conversion of PA into CDP-diacylglycerol. Fifth, CDP-diacylglycerol--glycerol-3-phosphate 3-phosphatidyltransferase synthesizes phosphatidylglycerophosphate (PGP). Sixth, phosphatidylglycerophosphatase and protein-tyrosine phosphatase dephosphorylates PGP to form phosphatidylglycerol (PG). Last, cardiolipin synthase catalyzes the synthesis of cardiolipin by transferring a phosphatidyl group from a second CDP-diacylglycerol to PG. It requires a divalent metal cation cofactor. Newly synthesized cardiolipins undergo remodeling, a process carried out by the enzyme tafazzin. A mutated tafazzin gene disrupts this post-synthetic remodeling and causes Barth syndrome (BTHS), an X-linked human disease (PMID: 16973164). BTHS patients seem to lack acyl specificity and consequently, many potential cardiolipin species can exist (PMID: 16226238).

## Reactions and transport
1. NADH + Dihydroxyacetone phosphate + Hydrogen Ion => NAD + Glycerol 3-phosphate; catalysed by Glycerol-3-phosphate dehydrogenase [NAD(+)], cytoplasmic (GPD1)
2. Isotetradecanoyl-CoA + Glycerol 3-phosphate => Coenzyme A + LPA(i-14:0/0:0); catalysed by Glycerol-3-phosphate acyltransferase 1, mitochondrial (GPAM)
3. LPA(i-14:0/0:0) + Isotetradecanoyl-CoA => Coenzyme A + PA(i-14:0/i-14:0); catalysed by 1-acyl-sn-glycerol-3-phosphate acyltransferase epsilon (AGPAT5)
4. PA(i-14:0/i-14:0) + Cytidine triphosphate => CDP-DG(i-14:0/i-14:0) + Pyrophosphate; catalysed by Phosphatidate cytidylyltransferase 2 (CDS2); EC 2.7.7.41
5. CDP-DG(i-14:0/i-14:0) + Glycerol 3-phosphate => Cytidine monophosphate + PGP(i-14:0/i-14:0); catalysed by CDP-diacylglycerol--glycerol-3-phosphate 3-phosphatidyltransferase, mitochondrial (PGS1); EC 2.7.8.5
6. PGP(i-14:0/i-14:0) + Water => PG(i-14:0/i-14:0) + Phosphate; catalysed by Phosphatidylglycerophosphatase and protein-tyrosine phosphatase 1 (PTPMT1)
7. PG(i-14:0/i-14:0) + CDP-DG(i-19:0/a-25:0) => CL(i-14:0/i-14:0/i-19:0/a-25:0) + Cytidine monophosphate; catalysed by Cardiolipin synthase (CRLS1)

## Linked pathways
Glycolysis via Dihydroxyacetone phosphate

## Proteins
Phosphatidate cytidylyltransferase 2 (CDS2, O95674); Cardiolipin synthase (CRLS1, Q9UJA2); CDP-diacylglycerol--glycerol-3-phosphate 3-phosphatidyltransferase, mitochondrial (PGS1, Q32NB8); Glycerol-3-phosphate acyltransferase 1, mitochondrial (GPAM, Q9HCL2); Glycerol-3-phosphate dehydrogenase [NAD(+)], cytoplasmic (GPD1, P21695); Phosphatidylglycerophosphatase and protein-tyrosine phosphatase 1 (PTPMT1, Q8WUK0); 1-acyl-sn-glycerol-3-phosphate acyltransferase epsilon (AGPAT5, Q9NUQ2)

## Metabolites
CDP-DG(i-14:0/i-14:0); CDP-DG(i-19:0/a-25:0); CL(i-14:0/i-14:0/i-19:0/a-25:0); Coenzyme A; Cytidine monophosphate; Cytidine triphosphate; Dihydroxyacetone phosphate; Glycerol 3-phosphate; Hydrogen Ion; Isotetradecanoyl-CoA; LPA(i-14:0/0:0); NAD; NADH; PA(i-14:0/i-14:0); PG(i-14:0/i-14:0); PGP(i-14:0/i-14:0); Phosphate; Pyrophosphate; Water

## References
PMID 16678169, PMID 21173190, PMID 22409430, PMID 18238778, PMID 16460752, PMID 24549054, PMID 7772607, PMID 14702039, PMID 17974005